One subsystem of Streptococcus_danieliae_DSM22233.comb (thh32/MiMiC2), a genome-scale metabolic model of Streptococcus danieliae: 3 reactions and 2 genes.
The model file names no subsystems; reactions are grouped by the subsystem or pathway that their identifiers have in BiGG, VMH, KEGG or MetaCyc, so a group may be only a fragment of its pathway.

- Isopentenyldiphosphate <-> DMAPP in the cytosol. Isopentenyl-diphosphate delta3-delta2-isomerase (EC 5.3.3.2), encoded by NODE_128_length_1959_cov_1.544633_1538_555.
- Isopentenyldiphosphate + DMAPP <-> H+ + PPi + Geranyldiphosphate in the cytosol. Dimethylallyl-diphosphate:isopentenyl-diphosphate (EC 2.5.1.1), encoded by NODE_30_length_3054_cov_1.125966_533_2701.
- Isopentenyl phosphate <-> DMAP in the cytosol. Isopentenyl phosphate isomerase (EC 5.3.3.2), encoded by NODE_128_length_1959_cov_1.544633_1538_555.

Genes: NODE_128_length_1959_cov_1.544633_1538_555, NODE_30_length_3054_cov_1.125966_533_2701

Subsystem: all-trans-farnesol biosynthesis